Model Exported from COBRA Toolbox (hongzhonglu/yeast_GEM_multi_omics_analysis): Vitamin b6 metabolism
Organism: Saccharomyces cerevisiae S288C
9 reactions and 4 genes.

1. 4-hydroxy-L-threonine synthase (r_0069)
   4-(phosphonooxy)-L-threonine + H2O -> 4-hydroxy-L-threonine + phosphate  (cytoplasm)
   Genes: THR4

2. pyridoxine 5'-phosphate oxidase (r_0955)
   oxygen + pyridoxine 5'-phosphate -> hydrogen peroxide + pyridoxal 5'-phosphate  (cytoplasm)
   Genes: PDX3
   Note: rxnDirection curated (PR #227)

3. pyridoxine oxidase (r_0956)
   oxygen + pyridoxine -> hydrogen peroxide + pyridoxal  (cytoplasm)
   Genes: PDX3

4. pyridoxal oxidase (r_0953)
   ammonium + 2 H2O + 0.5 oxygen + pyridoxal -> 2 hydrogen peroxide + pyridoxamine  (cytoplasm)
   Genes: PDX3

5. pyridoxamine kinase (r_2026)
   ATP + pyridoxamine -> ADP + H+ + pyridoxamine 5'-phosphate  (cytoplasm)
   Genes: BUD17

6. pyridoxamine 5'-phosphate oxidase (r_0954)
   H2O + oxygen + pyridoxamine 5'-phosphate -> ammonium + hydrogen peroxide + pyridoxal 5'-phosphate  (cytoplasm)
   Genes: PDX3

7. pyridoxamine phosphatase (r_2027)
   H2O + pyridoxamine 5'-phosphate -> phosphate + pyridoxamine  (cytoplasm)

8. pyridoxal kinase (r_2025)
   ATP + pyridoxal -> ADP + H+ + pyridoxal 5'-phosphate  (cytoplasm)
   Genes: BUD17

9. Pyridoxine:NADP+ 4-oxidoreductase (r_4330)
   NADP(+) + pyridoxine <-> H+ + NADPH + pyridoxal  (cytoplasm)
   Genes: YPR127W
   Note: added after new annotation (PR #142)

Genes: THR4, PDX3, BUD17, YPR127W